# Citrate cycle (TCA cycle) - Bacillus anthracis HYU01
KEGG pathway banh00020
Organism: Bacillus anthracis HYU01 (Prokaryotes > Bacteria > Bacilli > Bacillus)
Projected from a reference pathway through KEGG orthologs, so not all of it need apply to this organism.
Class: Metabolism > Carbohydrate metabolism

Citrate cycle (TCA cycle, Krebs cycle) (module M00009, complete in this genome)
(1) Acetyl-CoA + Oxaloacetate <=> Citrate. Citrate + CoA <=> Acetyl-CoA + H2O + Oxaloacetate (R00351, EC 2.3.3.1). Catalysed by citrate synthase: HYU01_11695, HYU01_23580.
(2) Citrate <=> Isocitrate. Citrate <=> cis-Aconitate + H2O (R01325, EC 4.2.1.3). Catalysed by aconitate hydratase: HYU01_17960. Then: Isocitrate <=> cis-Aconitate + H2O (R01900, EC 4.2.1.3). Catalysed by aconitate hydratase: HYU01_17960. Alternatively: Citrate <=> Isocitrate (R01324, EC 4.2.1.3). Catalysed by aconitate hydratase: HYU01_17960.
(3) Isocitrate => 2-Oxoglutarate. Isocitrate + NADP+ <=> Oxalosuccinate + NADPH + H+ (R01899, EC 1.1.1.42). Catalysed by isocitrate dehydrogenase: HYU01_23575. Then: Oxalosuccinate <=> 2-Oxoglutarate + CO2 (R00268, EC 1.1.1.42). Catalysed by isocitrate dehydrogenase: HYU01_23575. Alternatively: Isocitrate + NADP+ <=> 2-Oxoglutarate + CO2 + NADPH + H+ (R00267, EC 1.1.1.42). Catalysed by isocitrate dehydrogenase: HYU01_23575.
(4) 2-Oxoglutarate + Enzyme N6-(lipoyl)lysine => [Dihydrolipoyllysine-residue succinyltransferase] S-succinyldihydrolipoyllysine. 2-Oxoglutarate + Thiamin diphosphate <=> 3-Carboxy-1-hydroxypropyl-ThPP + CO2 (R00621, EC 1.2.4.2). Catalysed by 2-oxoglutarate dehydrogenase E1 component: HYU01_06500. Then: 3-Carboxy-1-hydroxypropyl-ThPP + Enzyme N6-(lipoyl)lysine <=> [Dihydrolipoyllysine-residue succinyltransferase] S-succinyldihydrolipoyllysine + Thiamin diphosphate (R03316, EC 1.2.4.2). Catalysed by 2-oxoglutarate dehydrogenase E1 component: HYU01_06500. Alternatively: 2-Oxoglutarate + Enzyme N6-(lipoyl)lysine <=> [Dihydrolipoyllysine-residue succinyltransferase] S-succinyldihydrolipoyllysine + CO2 (R01700, EC 1.2.4.2). Catalysed by 2-oxoglutarate dehydrogenase E1 component: HYU01_06500.
(5) [Dihydrolipoyllysine-residue succinyltransferase] S-succinyldihydrolipoyllysine <=> Succinyl-CoA + Enzyme N6-(dihydrolipoyl)lysine. Succinyl-CoA + Enzyme N6-(dihydrolipoyl)lysine <=> CoA + [Dihydrolipoyllysine-residue succinyltransferase] S-succinyldihydrolipoyllysine (R02570, EC 2.3.1.61). Catalysed by 2-oxoglutarate dehydrogenase E2 component (dihydrolipoamide succinyltransferase): HYU01_06495.
(6) Enzyme N6-(dihydrolipoyl)lysine <=> Enzyme N6-(lipoyl)lysine. Enzyme N6-(dihydrolipoyl)lysine + NAD+ <=> Enzyme N6-(lipoyl)lysine + NADH + H+ (R07618, EC 1.8.1.4). Catalysed by dihydrolipoyl dehydrogenase: acoL (HYU01_13750), HYU01_20445, HYU01_21405.
- Alternative to steps 4-5: 2-Oxoglutarate <=> Succinyl-CoA. 2 Reduced ferredoxin + Succinyl-CoA + CO2 + 2 H+ <=> 2 Oxidized ferredoxin + 2-Oxoglutarate + CoA (R01197, EC 1.2.7.11, 1.2.7.3). Catalysed by 2-oxoglutarate/2-oxoacid ferredoxin oxidoreductase subunit alpha: HYU01_19105; 2-oxoglutarate/2-oxoacid ferredoxin oxidoreductase subunit beta: HYU01_19100.
(7) Succinyl-CoA <=> Succinate. ATP + Succinate + CoA <=> ADP + Orthophosphate + Succinyl-CoA (R00405, EC 6.2.1.5). Catalysed by succinyl-CoA synthetase alpha subunit: HYU01_19415; succinyl-CoA synthetase beta subunit: sucC (HYU01_19420). Alternatively: Succinyl-CoA + Acetate <=> Acetyl-CoA + Succinate (R10343, EC 2.8.3.18). Catalysed by succinyl-CoA:acetate CoA-transferase: HYU01_09355.
(8) Succinate <=> Fumarate. Quinone + Succinate <=> Hydroquinone + Fumarate (R02164, EC 1.3.5.1). Catalysed by succinate dehydrogenase flavoprotein subunit: sdhA (HYU01_23170); succinate dehydrogenase iron-sulfur subunit: sdhB (HYU01_23165); succinate dehydrogenase cytochrome b subunit: HYU01_23175.
(9) Fumarate <=> (S)-Malate. (S)-Malate <=> Fumarate + H2O (R01082, EC 4.2.1.2). Catalysed by fumarate hydratase, class I: HYU01_02275; fumarate hydratase, class II: HYU01_08890.
(10) (S)-Malate => Oxaloacetate. (S)-Malate + NAD+ <=> Oxaloacetate + NADH + H+ (R00342, EC 1.1.1.37). Catalysed by malate dehydrogenase: HYU01_23570. Alternatively: (S)-Malate + Quinone <=> Oxaloacetate + Hydroquinone (R00361, EC 1.1.5.4). Catalysed by malate dehydrogenase (quinone): HYU01_14710.

Pyruvate oxidation, pyruvate => acetyl-CoA (module M00307, complete in this genome)
(1) Pyruvate + Thiamin diphosphate => 2-(alpha-Hydroxyethyl)thiamine diphosphate. Pyruvate + Thiamin diphosphate <=> 2-(alpha-Hydroxyethyl)thiamine diphosphate + CO2 (R00014, EC 1.2.4.1). Catalysed by pyruvate dehydrogenase E1 component subunit alpha: HYU01_20460; pyruvate dehydrogenase E1 component subunit beta: HYU01_20455.
(2) 2-(alpha-Hydroxyethyl)thiamine diphosphate + Enzyme N6-(lipoyl)lysine <=> [Dihydrolipoyllysine-residue acetyltransferase] S-acetyldihydrolipoyllysine + Thiamin diphosphate (R03270, EC 1.2.4.1). Catalysed by pyruvate dehydrogenase E1 component subunit alpha: HYU01_20460; pyruvate dehydrogenase E1 component subunit beta: HYU01_20455.
(3) [Dihydrolipoyllysine-residue acetyltransferase] S-acetyldihydrolipoyllysine <=> Acetyl-CoA + Enzyme N6-(dihydrolipoyl)lysine. Acetyl-CoA + Enzyme N6-(dihydrolipoyl)lysine <=> CoA + [Dihydrolipoyllysine-residue acetyltransferase] S-acetyldihydrolipoyllysine (R02569, EC 2.3.1.12). Catalysed by pyruvate dehydrogenase E2 component (dihydrolipoyllysine-residue acetyltransferase): HYU01_13755, HYU01_20450.
- Alternative to steps 1-3: Pyruvate => Acetyl-CoA. Pyruvate + CoA + NAD+ <=> Acetyl-CoA + CO2 + NADH + H+ (R00209, EC 1.2.1.104). Catalysed by pyruvate dehydrogenase E1 component subunit alpha: HYU01_20460; pyruvate dehydrogenase E1 component subunit beta: HYU01_20455; dihydrolipoyl dehydrogenase: acoL, HYU01_20445, HYU01_21405; pyruvate dehydrogenase E2 component (dihydrolipoyllysine-residue acetyltransferase): HYU01_13755, HYU01_20450. Alternatively: 2 Reduced ferredoxin + Acetyl-CoA + CO2 + 2 H+ <=> 2 Oxidized ferredoxin + Pyruvate + CoA (R01196, EC 1.2.7.11). Catalysed by 2-oxoglutarate/2-oxoacid ferredoxin oxidoreductase subunit alpha: HYU01_19105; 2-oxoglutarate/2-oxoacid ferredoxin oxidoreductase subunit beta: HYU01_19100.
(4) Enzyme N6-(dihydrolipoyl)lysine <=> Enzyme N6-(lipoyl)lysine. Reaction R07618 (acoL, HYU01_20445, HYU01_21405), as in step 6 of module M00009.

Further reactions
- Oxaloacetate => Phosphoenolpyruvate. ATP + Oxaloacetate <=> ADP + Phosphoenolpyruvate + CO2 (R00341, EC 4.1.1.49). Catalysed by phosphoenolpyruvate carboxykinase (ATP): HYU01_24450.
- Pyruvate => Oxaloacetate. ATP + Pyruvate + HCO3- <=> ADP + Orthophosphate + Oxaloacetate (R00344, EC 6.4.1.1). Catalysed by pyruvate carboxylase: HYU01_20335.

Modules complete in this genome
- Citrate cycle, first carbon oxidation, oxaloacetate => 2-oxoglutarate (M00010)
- Citrate cycle, second carbon oxidation, 2-oxoglutarate => oxaloacetate (M00011)
- Gluconeogenesis, oxaloacetate => fructose-6P (M00003)
- Citrate cycle (TCA cycle, Krebs cycle) (M00009)
- Pyruvate oxidation, pyruvate => acetyl-CoA (M00307)
- Methylcitrate cycle (M00982)
